One subsystem of YL2 (AGStecher/OMM12-Resource), a genome-scale metabolic model of Bifidobacterium animalis: 23 reactions and 7 genes.

- 2-Phospho-D-glycerate <=> H2O + Phosphoenolpyruvate in the cytosol. 2-phospho-D-glycerate hydro-lyase (phosphoenolpyruvate-forming) (EC 4.2.1.11), encoded by QQQ90025_1.
- H+ + ADP + Phosphoenolpyruvate => Pyruvate + ATP in the cytosol. ATP:pyruvate 2-O-phosphotransferase (EC 2.7.1.40), encoded by QQQ90053_1.
- H+ + Phosphoenolpyruvate + GDP => Pyruvate + GTP in the cytosol. GTP:pyruvate 2-O-phosphotransferase (EC 2.7.1.40), encoded by QQQ90053_1.
- H+ + Phosphoenolpyruvate + CDP => Pyruvate + CTP in the cytosol. CTP:pyruvate 2-O-phosphotransferase (EC 2.7.1.40), encoded by QQQ90053_1.
- H+ + UDP + Phosphoenolpyruvate => Pyruvate + UTP in the cytosol. UTP:pyruvate 2-O-phosphotransferase (EC 2.7.1.40), encoded by QQQ90053_1.
- H+ + Phosphoenolpyruvate + IDP => Pyruvate + ITP in the cytosol. ITP:pyruvate 2-O-phosphotransferase (EC 2.7.1.40), encoded by QQQ90053_1.
- H+ + Phosphoenolpyruvate + dADP => Pyruvate + dATP in the cytosol. dATP:pyruvate 2-O-phosphotransferase (EC 2.7.1.40), encoded by QQQ90053_1.
- H+ + Phosphoenolpyruvate + dGDP => Pyruvate + dGTP in the cytosol. dGTP:pyruvate 2-O-phosphotransferase (EC 2.7.1.40), encoded by QQQ90053_1.
- H+ + Phosphoenolpyruvate + NDP => Pyruvate + NTP in the cytosol. NTP:pyruvate O2-phosphotransferase (EC 2.7.1.40), encoded by QQQ90053_1.
- ATP + D-Fructose => H+ + ADP + D-fructose-1-phosphate in the cytosol. ATP:D-fructose 1-phosphotransferase (EC 2.7.1.3), no gene assigned.
- D-fructose-1-phosphate <=> Glycerone-phosphate + D-Glyceraldehyde in the cytosol. D-Fructose 1-phosphate D-glyceraldehyde-3-phosphate-lyase (EC 4.1.2.13, 4.1.2.7), encoded by QQQ89647_1.
- Glyceraldehyde3-phosphate <=> Glycerone-phosphate in the cytosol. D-glyceraldehyde-3-phosphate aldose-ketose-isomerase (EC 5.3.1.1), encoded by QQQ90153_1.
- D-fructose-1,6-bisphosphate <=> Glycerone-phosphate + Glyceraldehyde3-phosphate in the cytosol. D-fructose-1,6-bisphosphate D-glyceraldehyde-3-phosphate-lyase (glycerone-phosphate-forming) (EC 4.1.2.13, 4.1.2.7), encoded by QQQ89647_1.
- Sedoheptulose 1,7-bisphosphate <=> D-Erythrose4-phosphate + Glycerone-phosphate in the cytosol. Sedoheptulose 1,7-bisphosphate D-glyceraldehyde-3-phosphate-lyase (EC 4.1.2.13, 4.1.2.7), encoded by QQQ89647_1.
- 1,6-di-O-phosphonato-beta-D-fructofuranose <=> Glycerone-phosphate + Glyceraldehyde3-phosphate in the cytosol. beta-D-fructose-1,6-bisphosphate D-glyceraldehyde-3-phosphate-lyase (glycerone-phosphate-forming) (EC 4.1.2.13, 4.1.2.7), encoded by QQQ89647_1.
- Phosphate + NAD + Glyceraldehyde3-phosphate <=> H+ + NADH + 1,3-Bisphospho-D-glycerate in the cytosol. D-Glyceraldehyde-3-phosphate:NAD+ oxidoreductase(phosphorylating) (EC 1.2.1.12), encoded by QQQ89905_1.
- ATP + 3-Phosphoglycerate <=> ADP + 1,3-Bisphospho-D-glycerate in the cytosol. ATP:3-phospho-D-glycerate 1-phosphotransferase (EC 2.7.2.3), encoded by QQQ90152_1.
- ATP + D-Glyceraldehyde => H+ + ADP + Glyceraldehyde3-phosphate in the cytosol. ATP:D-glyceraldehyde 3-phosphotransferase (EC 2.7.1.28), no gene assigned.
- H2O + DPG => 2 H+ + Phosphate + 3-Phosphoglycerate in the cytosol. 2,3-bisphospho-D-glycerate 2-phosphohydrolase (EC 5.4.2.11, 3.1.3.13), encoded by QQQ90498_1.
- 2-Phospho-D-glycerate <=> 3-Phosphoglycerate in the cytosol. 2-Phospho-D-glycerate 2,3-phosphomutase (EC 5.4.2.11, 3.1.3.13), encoded by QQQ90498_1.
- ATP + Volemulose => ADP + Sedoheptulose 1-phosphate in the cytosol. ATP:sedoheptulose 1-phosphotransferase (EC 2.7.1.3), no gene assigned.
- 3-Phospho-D-erythronate <=> H2O + Phosphoenol-4-deoxy-3-tetrulosonate in the cytosol. 3-Phospho-D-erythronate hydro-lyase (EC 4.2.1.11), encoded by QQQ90025_1.
- ATP + beta-D-Sedoheptulose => ADP + Sedoheptulose 1-phosphate in the cytosol. ATP:sedoheptulose 1-phosphotransferase (EC 2.7.1.3), no gene assigned.

Genes: QQQ90053_1, QQQ90025_1, QQQ90153_1, QQQ89905_1, QQQ89647_1, QQQ90152_1, QQQ90498_1

Subsystem: PWY-8404